Phenylalanine metabolism in Dysgonomonas gadei ATCC BAA-286
Subsystem of AGORA 1.03 Dysgonomonas gadei ATCC BAA-286, a genome-scale metabolic model of Dysgonomonas gadei ATCC BAA-286. It holds 12 reactions and 15 genes.

- D-Erythrose 4-phosphate + H2O + Phosphoenolpyruvate → 2-Dehydro-3-deoxy-D-arabino-heptonate 7-phosphate + phosphate in the cytosol. 3-deoxy-D-arabino-heptulosonate 7-phosphate synthetase (EC 2.5.1.54), encoded by unknown gene and g.3127.peg.1745 and unknown gene.
- 2-Dehydro-3-deoxy-D-arabino-heptonate 7-phosphate → 3-Dehydroquinate + phosphate in the cytosol. 3-dehydroquinate synthase (EC 4.2.3.4), encoded by g.3127.peg.647.
- 3-Dehydroquinate → 3-Dehydroshikimate + H2O in the cytosol. 3-dehydroquinate dehydratase, irreversible (EC 4.2.1.10), encoded by g.3127.peg.1465.
- 3-Dehydroshikimate + H+ + NADPH ⇌ NADP+ + Shikimate in the cytosol. shikimate dehydrogenase (EC 1.1.1.25, 1.1.1.282), encoded by g.3127.peg.684.
- ATP + Shikimate → ADP + H+ + Shikimate 5-phosphate in the cytosol. shikimate kinase (EC 2.7.1.71), encoded by 742766.3.peg.4113.
- Phosphoenolpyruvate + Shikimate 5-phosphate ⇌ 5-O-(1-Carboxyvinyl)-3-phosphoshikimate + phosphate in the cytosol. 3-phosphoshikimate 1-carboxyvinyltransferase (EC 2.5.1.19), encoded by 742766.3.peg.3969.
- 5-O-(1-Carboxyvinyl)-3-phosphoshikimate → chorismate + phosphate in the cytosol. chorismate synthase (EC 4.2.3.5), encoded by 742766.3.peg.2013.
- chorismate → Prephenate in the cytosol. chorismate mutase (EC 5.4.99.5), encoded by 742766.3.peg.2105.
- L-Arogenate + Oxaloacetate ⇌ L-aspartate(1-) + Prephenate in the cytosol. L-arogenate:2-oxoglutarate aminotransferase, encoded by 742766.3.peg.1023 or 742766.3.peg.2106 or 742766.3.peg.2431 or 742766.3.peg.263 or 742766.3.peg.2867.
- H+ + Prephenate → CO2 + H2O + keto-phenylpyruvate in the cytosol. prephenate dehydratase (EC 4.2.1.51, 4.2.1.91), encoded by 742766.3.peg.2107.
- 2-Oxoglutarate + L-phenylalanine ⇌ L-glutamate(1-) + keto-phenylpyruvate in the cytosol. Phenylalanine Transaminase (EC 2.6.1.1, 2.6.1.5, 2.6.1.57), encoded by 742766.3.peg.1023.
- H+ + L-phenylalanine → CO2 + 2-phenylethanaminium in the cytosol. L-Phenylalanine Carboxy-Lyase (EC 4.1.1.28, 4.1.1.53), encoded by g.3127.peg.3991.

Genes: 742766.3.peg.2105, 742766.3.peg.2013, g.3127.peg.1745, g.3127.peg.647, g.3127.peg.1465, 742766.3.peg.1023, 742766.3.peg.2106, 742766.3.peg.2431, 742766.3.peg.263, 742766.3.peg.2867, g.3127.peg.3991, 742766.3.peg.2107, 742766.3.peg.3969, g.3127.peg.684, 742766.3.peg.4113